GeneralModel (HelikarLab/COMO): N-glycan synthesis
Organism: Homo sapiens
18 reactions and 3 genes.

- 0.1 Dolichyl Phosphate + Water => 0.1 Dolichol, Human Uterine Homolog + Orthophosphate in the endoplasmic_reticulum. Dolichyl-phosphate-glucose-glycolipid alpha-glucosyltransferase (uterus), encoded by ALG10. EC 2.4.1.- NCD
- 0.1 Dolichol, Human Uterine Homolog [endoplasmic_reticulum] <=> 0.1 Dolichol, Human Uterine Homolog [cytoplasm]. Dolichol diffusion, human (uterus), no gene assigned.
- Cytidine-5'-Triphosphate + 0.1 Dolichol, Human Uterine Homolog => Cytidine-5'-DIphosphate + 0.1 Dolichyl Phosphate + Proton in the cytoplasm. Dolichol kinase, human (uterus) (EC 2.7.1.108), no gene assigned.
- 0.1 Dolichyl Phosphate + Guanosine-Diphosphate-Alpha-D-Mannose => 0.1 Dolichyl Phosphate D-Mannose, Human Uterine Homolog + Guanosine-5'-Diphosphate in the cytoplasm. Dolichyl-phosphate-mannose-glycolipid alpha-mannosyltransferase (uterus) (EC 2.4.1.130), encoded by ALG12.
- 0.1 Dolichyl Phosphate D-Mannose, Human Uterine Homolog [cytoplasm] => 0.1 Dolichyl Phosphate D-Mannose, Human Uterine Homolog [endoplasmic_reticulum]. Dolichol-phosphate mannose flippase (uterus), no gene assigned.
- 0.1 Dolichyl Phosphate [endoplasmic_reticulum] => 0.1 Dolichyl Phosphate [cytoplasm]. Dolichyl-phosphate-mannose-glycolipid alpha-mannosyltransferase (uterus), no gene assigned.
- Farnesyl Diphosphate + Isopentenyl Diphosphate => Diphosphate + Trans,Trans,Cis-Geranylgeranyl Diphosphate in the cytoplasm. Trans,trans,cis-geranylgeranyl diphosphate synthase (EC 6.3.2.17), no gene assigned. EC 2.5.1.- NCD
- 17.6 Isopentenyl Diphosphate + Trans,Trans,Cis-Geranylgeranyl Diphosphate => 0.1 Dehydrodolichol Diphosphate, Human Liver Homolog + 17.6 Diphosphate in the cytoplasm. Geranylgeranyltransferase (liver), no gene assigned.
- 0.1 Dehydrodolichol Diphosphate, Human Liver Homolog + Water => 0.1 Dehydrodolichol Phosphate, Human Liver Homolog + Proton + Orthophosphate in the cytoplasm. Dehydrodolichol diphosphate phosphatase (liver), no gene assigned.
- 0.1 Dehydrodolichol Phosphate, Human Liver Homolog + Water => 0.1 Dehydrodolichol, Human Liver Homolog + Orthophosphate in the cytoplasm. Dehydrodolichol phosphate phosphatase (liver), no gene assigned.
- 0.1 Dehydrodolichol, Human Liver Homolog + Proton + Nicotinamide Adenine Dinucleotide Phosphate - Reduced => 0.1 Dolichol, Human Liver Homolog + Nicotinamide Adenine Dinucleotide Phosphate in the cytoplasm. Dehydrodolichol reductase (liver), no gene assigned.
- 0.1 Dolichol, Human Liver Homolog [endoplasmic_reticulum] <=> 0.1 Dolichol, Human Liver Homolog [cytoplasm]. Dolichol diffusion, human (liver), no gene assigned.
- Cytidine-5'-Triphosphate + 0.1 Dolichol, Human Liver Homolog => Cytidine-5'-DIphosphate + 0.1 Dolichyl Phosphate + Proton in the cytoplasm. Dolichol kinase, human (liver) (EC 2.7.1.108), no gene assigned.
- 0.1 Dolichyl Phosphate + Uridine-5'-Diphosphate-Glucose => 0.1 Dolichyl Beta-D-Glucosyl Phosphate, Human Liver Homolog + Uridine Diphosphate in the cytoplasm. UDPglucose:dolichyl-phosphate beta-D-glucosyltransferase (liver) (EC 2.4.1.117), encoded by ALG5.
- 0.1 Dolichyl Beta-D-Glucosyl Phosphate, Human Liver Homolog [cytoplasm] => 0.1 Dolichyl Beta-D-Glucosyl Phosphate, Human Liver Homolog [endoplasmic_reticulum]. Dolichyl beta-D-glucosyl phosphate flippase (liver), no gene assigned.
- 0.1 Dolichyl Beta-D-Glucosyl Phosphate, Human Liver Homolog + Water => 0.1 Dolichyl Phosphate + D-Glucose + Proton in the endoplasmic_reticulum. Dolichyl-beta-D-glucosyl-phosphate dolichylphosphohydrolase (liver) (EC 3.1.4.48), no gene assigned.
- 0.1 Dolichyl Phosphate + Water => 0.1 Dolichol, Human Liver Homolog + Orthophosphate in the endoplasmic_reticulum. Dolichyl-phosphate-glucose-glycolipid alpha-glucosyltransferase (liver), encoded by ALG10. EC 2.4.1.- NCD
- 0.1 Dolichyl Phosphate [endoplasmic_reticulum] => 0.1 Dolichyl Phosphate [cytoplasm]. Dolichyl-phosphate-mannose-glycolipid alpha-mannosyltransferase (liver), no gene assigned.

Genes: ALG10, ALG12, ALG5